Plasmodium berghei ANKA_GCF_900002375.2.faa (wupeng1998/PEAR): Folate Metabolism
Organism: Plasmodium berghei ANKA
9 reactions and 8 genes.
The model file names no subsystems; reactions are grouped by the subsystem or pathway that their identifiers have in BiGG, VMH, KEGG or MetaCyc, so a group may be only a fragment of its pathway.

reaction | equation | compartment | EC | gene rule | PMID
AKP1: Alkaline phosphatase  Dihydroneopterin | 2-Amino-4-hydroxy-6-(erythro-1,2,3-trihydroxypropyl)dihydropteridine triphosphate + 3 H2O => Dihydroneopterin + 2 H+ + 3 Phosphate | cytosol | 3.1.3.1 | XP_034420413.1 or XP_034424234.1 or XP_034424235.1 | -
FOLR2: Folate reductase | Folate + NADPH + H+ => 7,8-Dihydrofolate + NADP+ | cytosol | 1.5.1.3 | - | -
HPPK: 2-amino-4-hydroxy-6-hydroxymethyldihydropteridine diphosphokinase | 2 Amino 4 hydroxy 6 hydroxymethyl 7 8 dihydropteridine + ATP => 2 Amino 4 hydroxy 6 hydroxymethyl 7 8 dihydropteridine diphosphate + AMP + H+ | cytosol | - | XP_034424090.1 | -
FOLD3: Dihydropteroate synthase | 2 Amino 4 hydroxy 6 hydroxymethyl 7 8 dihydropteridine diphosphate + 4-Aminobenzoate => Dihydropteroate + Diphosphate | cytosol | 2.5.1.15 | XP_034424090.1 | -
MTHFD: Methylenetetrahydrofolate dehydrogenase (NADP) | 5,10-Methylenetetrahydrofolate + NADP+ <=> 5,10-Methenyltetrahydrofolate + NADPH | cytosol | 1.5.1.5 | XP_034422502.1 | -
MTHFC: Methenyltetrahydrofolate cyclohydrolase | H2O + 5,10-Methenyltetrahydrofolate <=> 10-Formyltetrahydrofolate + H+ | cytosol | 1.5.1.15, 3.5.4.9 | XP_034422502.1 | -
THFAT: Tetrahydrofolate aminomethyltransferase | H2O + 5,10-Methenyltetrahydrofolate => 5-Formyltetrahydrofolate + H+ | cytosol | 2.1.2.10 | XP_034422619.1 or XP_034423311.1 or XP_034423727.1 | -
FTHFCL: 5 formethyltetrahydrofolate cyclo ligase | 5-Formyltetrahydrofolate + ATP => ADP + 5,10-Methenyltetrahydrofolate + Phosphate | cytosol | 6.3.3.2 | - | -
FTHFLi: Formate-tetrahydrofolate ligase | ATP + Formate + 5,6,7,8-Tetrahydrofolate => 10-Formyltetrahydrofolate + ADP + Phosphate | cytosol | 6.3.4.3 | - | -

Genes: XP_034420413.1, XP_034424234.1, XP_034424235.1, XP_034424090.1, XP_034422502.1, XP_034422619.1, XP_034423311.1, XP_034423727.1